One subsystem of Path2Models BMID000000141474, a genome-scale metabolic model of Roseobacter denitrificans (strain ATCC 33942 / OCh 114): 19 reactions and 16 genes.
The model assigns no subsystems; reactions are grouped by the KEGG pathway of their KEGG reaction, so a group may be only a fragment of its pathway. Arrows are two-way because the pipeline did not curate directions.

1. S-adenosyl-L-methionine:3-(all-trans-octaprenyl)benzene-1,2-diol 2-O-methyltransferase, EC 2.1.1.222, 2.1.1.64
   H(+) + 2-methoxy-6-(all-trans-octaprenyl)phenol + S-adenosyl-L-homocysteine <-> S-adenosyl-L-methionine + 3-(all-trans-octaprenyl)benzene-1,2-diol  (intracellular)
   Genes: RD1_0392 or RD1_0737

2. R04987, EC 1.14.13.-
   3-(all-trans-octaprenyl)benzene-1,2-diol + H2O + NADP(+) <-> H(+) + 2-octaprenylphenol + dioxygen + NADPH  (intracellular)
   Genes: RD1_0202

3. 2-polyprenylphenol,NADPH:oxygen oxidoreductase (6-hydroxylating)
   H2O + NADP(+) + 2-Polyprenyl-6-hydroxyphenol <-> H(+) + dioxygen + 2-Polyprenylphenol + NADPH  (intracellular)
   Genes: RD1_0202

4. 4-Hydroxyphenylpyruvate:oxygen oxidoreductase (hydroxylating,decarboxylating), EC 1.13.11.27
   CO(2) + homogentisate <-> 3-(4-hydroxyphenyl)pyruvate + dioxygen  (intracellular)
   Genes: RD1_1830 or MetaCyc_GJIZ_1726_MONOMER

5. L-tyrosine:2-oxoglutarate aminotransferase, EC 2.6.1.1, 2.6.1.5, 2.6.1.57, 2.6.1.9
   2-oxoglutarate + L-tyrosine zwitterion <-> 3-(4-hydroxyphenyl)pyruvate + L-glutamate  (intracellular)
   Genes: RD1_3892 or RD1_1752 or RD1_3388 or RD1_0935 or MetaCyc_GJIZ_875_MONOMER

6. R08773, EC 1.14.13.-
   H2O + 2-Polyprenyl-6-methoxy-1,4-benzoquinone <-> dioxygen + 2-Polyprenyl-6-methoxyphenol  (intracellular)
   Genes: RD1_0036 or RD1_1958

7. S-adenosyl-L-methionine:3-polyprenylcatechol 1-O-methyltransferase, EC 2.1.1.222
   H(+) + S-adenosyl-L-homocysteine + 2-Polyprenyl-6-methoxyphenol <-> S-adenosyl-L-methionine + 2-Polyprenyl-6-hydroxyphenol  (intracellular)
   Genes: RD1_0392 or RD1_0737

8. R08781, EC 2.1.1.114, 2.1.1.64
   S-adenosyl-L-homocysteine + Ubiquinone <-> S-adenosyl-L-methionine + 2-Polyprenyl-3-methyl-5-hydroxy-6-methoxy-1,4-benzoquinone  (intracellular)
   Genes: RD1_0392 or RD1_0737

9. R05614, EC 2.1.1.64
   H(+) + S-adenosyl-L-homocysteine + Ubiquinone-8 <-> S-adenosyl-L-methionine + 5-hydroxy-6-methoxy-3-methyl-2-octaprenyl-1,4-benzoquinone  (intracellular)
   Genes: RD1_0392 or RD1_0737

10. R06859, EC 2.1.1.163
   H(+) + Phylloquinone + S-adenosyl-L-homocysteine <-> S-adenosyl-L-methionine + demethylphylloquinone  (intracellular)
   Genes: RD1_0203

11. S-adenosyl-L-methione:demethylmenaquinone methyltransferase, EC 2.1.1.163
   H(+) + S-adenosyl-L-homocysteine + Menaquinone <-> S-adenosyl-L-methionine + 2-Demethylmenaquinone  (intracellular)
   Genes: RD1_0203

12. R08774, EC 2.1.1.201
   S-adenosyl-L-homocysteine + 2-Polyprenyl-3-methyl-6-methoxy-1,4-benzoquinone <-> S-adenosyl-L-methionine + 2-Polyprenyl-6-methoxy-1,4-benzoquinone  (intracellular)
   Genes: RD1_0203

13. methyltransferase, EC 2.1.1.163, 2.1.1.201
   H(+) + S-adenosyl-L-homocysteine + 2-Octaprenyl-3-methyl-6-methoxy-1,4-benzoquinone <-> S-adenosyl-L-methionine + 6-methoxy-2-octaprenyl-1,4-benzoquinone  (intracellular)
   Genes: RD1_0203

14. R04989, EC 1.14.13.-
   2-methoxy-6-(all-trans-octaprenyl)phenol + dioxygen + NADPH <-> 6-methoxy-2-octaprenyl-1,4-benzoquinone + H2O + NADP(+)  (intracellular)
   Genes: RD1_0036 or RD1_1958

15. Polyisopentenylpyrolinate:4-hydroxybenzoate nonaprenyltransferase, EC 2.5.1.-, 2.5.1.39
   H(+) + diphosphate(3-) + 4-Hydroxy-3-polyprenylbenzoate <-> 4-hydroxybenzoate + all-trans-Polyprenyl diphosphate  (intracellular)
   Genes: RD1_4080

16. all-trans-octaprenyl-diphosphate:4-hydroxybenzoate 3-octaprenyltransferase, EC 2.5.1.-, 2.5.1.39
   4-hydroxybenzoate + all-trans-Octaprenyl diphosphate <-> diphosphate(3-) + 4-hydroxy-3-octaprenylbenzoate  (intracellular)
   Genes: RD1_4080

17. 4-Coumarate:CoA ligase (AMP-forming), EC 6.2.1.12
   diphosphate(3-) + AMP + 4-coumaroyl-CoA <-> CoA + ATP + trans-4-coumarate  (intracellular)
   Genes: RD1_1868 or MetaCyc_GJIZ_1762_MONOMER

18. R05616, EC 2.5.1.-, 2.5.1.39
   all-trans-Hexaprenyl diphosphate + 4-hydroxybenzoate <-> diphosphate(3-) + 3-hexaprenyl-4-hydroxybenzoate  (intracellular)

19. solanesyl-diphosphate:4-hydroxybenzoate nonaprenyltransferase, EC 2.5.1.39
   H(+) + diphosphate(3-) + nonaprenyl-4-hydroxybenzoate <-> 4-hydroxybenzoate + Solanesyl diphosphate  (intracellular)

Genes: RD1_0392, RD1_0737, RD1_0202, RD1_1830, MetaCyc_GJIZ_1726_MONOMER, RD1_4080, RD1_1868, MetaCyc_GJIZ_1762_MONOMER, RD1_0203, RD1_0036, RD1_1958, RD1_3892, RD1_1752, RD1_3388, RD1_0935, MetaCyc_GJIZ_875_MONOMER

Subsystem: Ubiquinone and other terpenoid-quinone biosynthesis